Peptidoglycan biosynthesis in Rickettsia prowazekii str. Madrid E
Subsystem of 272947.5 (emmamglass/PATHGENN), a genome-scale metabolic model of Rickettsia prowazekii str. Madrid E. It holds 7 reactions and 11 genes.
The model file names no subsystems; reactions are grouped by the subsystem or pathway that their identifiers have in BiGG, VMH, KEGG or MetaCyc, so a group may be only a fragment of its pathway.
The model names genes by KEGG entries, such as cth:Cthe_3047. These are probably homologs, not this organism's own genes.

1. [Poly-N-Acetyl-D-Glucosaminyl-(1->4)-(N-Acetyl-D-Muramoylpentapeptide)]-Diphosphoundecaprenol:[N-Acetyl-D-Glucosaminyl-(1->4)-N-Acetyl-D-Muramoylpentapeptide]-Diphosphoundecaprenol Polysaccharidetransferase (rxn06718_c), EC 2.4.1.129
   Bactoprenyl diphosphate -> Undecaprenyl-diphospho-N-acetylmuramoyl--N-acetylglucosamine-L-ala-D-glu-meso-2-6-diaminopimeloyl-D-ala-D-ala  (cytosol)
   Genes: cth:Cthe_3047 or wbr:mrcB or nio:NITINOP_1542 or cpy:Cphy_1337

2. Udp-N-Acetyl-D-Glucosamine:Undecaprenyl-Diphospho-N-Acetylmuramoyl-L-Alanyl-Gamma-D-Glutamyl-Meso-2,6-Diaminopimeloyl-D-Alanyl-D-Alanine 4-Beta-N-Acetylglucosaminlytransferase (rxn03408_c), EC 2.4.1.227
   Undecaprenyl-diphospho-N-acetylmuramoyl-L-alanyl-D-glutamyl-meso-2-6-diaminopimeloyl-D-alanyl-D-alanine + UDP-N-acetylglucosamine <-> Undecaprenyl-diphospho-N-acetylmuramoyl--N-acetylglucosamine-L-ala-D-glu-meso-2-6-diaminopimeloyl-D-ala-D-ala + UDP  (cytosol)
   Genes: rpr:RP412

3. Undecaprenyl-diphosphate phosphohydrolase (rxn03901_c), EC 3.6.1.27
   Bactoprenyl diphosphate + H2O -> Phosphate + 2 H+ + Undecaprenylphosphate  (cytosol)
   Genes: dor:Desor_1601

4. Udpmurac(Oyl-L-Ala-D-Gamma-Glu-L-Lys-D-Ala-D-Ala):Undecaprenyl-Phosphate Phospho-N-Acetylmuramoyl-Pentapeptide-Transferase (rxn03903_c), EC 2.7.8.13
   UDPMurAc(oyl-L-Ala-D-gamma-Glu-L-Lys-D-Ala-D-Ala) + Undecaprenylphosphate <-> MurAc(oyl-L-Ala-D-gamma-Glu-L-Lys-D-Ala-D-Ala)-diphospho- undecaprenol + UMP  (cytosol)
   Genes: rpr:RP595

5. Udp-N-Acetylmuramoyl-L-Alanyl-Gamma-D-Glutamyl-Meso-2,6-Diaminopimeloyl-D-Alanyl-D-Alanine:Undecaprenyl-Phosphate Phospho-N-Acetylmuramoyl-Pentapeptide-Transferase (rxn03904_c), EC 2.7.8.13
   Undecaprenylphosphate + UDP-N-acetylmuramoyl-L-alanyl-D-glutamyl-6-carboxy-L-lysyl-D-alanyl- D-alanine <-> UMP + Undecaprenyl-diphospho-N-acetylmuramoyl-L-alanyl-D-glutamyl-meso-2-6-diaminopimeloyl-D-alanyl-D-alanine  (cytosol)
   Genes: rpr:RP595

6. Udp-N-Acetyl-D-Glucosamine:N-Acetyl-Alpha-D-Muramyl(Oyl-L-Ala-Gamma-D-Glu-L-Lys-D-Ala-D-Ala)-Diphosphoundecaprenol 4-Beta-N-Acetylglucosaminlytransferase (rxn03933_c), EC 2.4.1.227
   MurAc(oyl-L-Ala-D-gamma-Glu-L-Lys-D-Ala-D-Ala)-diphospho- undecaprenol + UDP-N-acetylglucosamine <-> Undecaprenyl-diphospho-N-acetylmuramoyl-(N-acetylglucosamine)-L-alanyl-gamma-D-glutamyl-L-lysyl-D-alanyl-D-alanine + UDP  (cytosol)
   Genes: rpr:RP412

7. Udp-N-Acetylmuramoyl-L-Alanyl-D-Glutamyl-L-Lysine:Alanyl-D-Alanine Ligase (Adp-Forming) (rxn03140_c), EC 6.3.2.10
   UDP-N-acetylmuramoyl-L-alanyl-D-glutamyl-L-lysine + ATP + Ala-Ala <-> UDP-N-acetylmuramoyl-L-alanyl-D-glutamyl-L-lysyl-D-alanyl-D-alanine + ADP + Phosphate + H+  (cytosol)
   Genes: halk:CUU95_12670 or rpr:RP596 or hmo:HM1_1592 or net:Neut_0908

Genes: rpr:RP412, cth:Cthe_3047, wbr:mrcB, nio:NITINOP_1542, cpy:Cphy_1337, dor:Desor_1601, halk:CUU95_12670, rpr:RP596, hmo:HM1_1592, net:Neut_0908, rpr:RP595